gmx (ericamanga/SoybeanSeedModel): Reactions with no subsystem (part 3 of 16)
Organism: an organism or community that the file does not name
2664 reactions and 6118 genes.

308. RXN-10747 (RXN_10747_c)
   oxygen + H2O + spermidine -> hydrogen peroxide + 4-aminobutanal + propane-1,3-diamine  (cytosol)

309. RXN-6381 (RXN_6381_c)
   oxygen + H2O + propane-1,3-diamine -> hydrogen peroxide + 3-aminopropanal + ammonium  (cytosol)

310. RXN-6382 (RXN_6382_NADP_c)
   NADP+ + H2O + 3-aminopropanal -> 2 H+ + NADPH + beta;-alanine  (cytosol)

311. HOMOGLUTATHIONE-SYNTHASE-RXN (HOMOGLUTATHIONE_SYNTHASE_RXN_c)
   beta;-alanine + ATP + L-GAMMA-GLUTAMYLCYSTEINE_c -> H+ + phosphate + ADP + homoglutathione  (cytosol)
   Genes: GLYMA.03G240600

312. RXN-12529 (RXN_12529_c)
   GSH + homoglutathione -> Glycine + gamma;-Glu-Cys-gamma;-Glu-Cys-beta;-Ala  (cytosol)
   Genes: GLYMA.03G165000 or GLYMA.19G166400 or G-14597

313. GLUTATHIONE-SYN-RXN (GLUTATHIONE_SYN_RXN_c)
   ATP + Glycine + L-GAMMA-GLUTAMYLCYSTEINE_c -> H+ + GSH + phosphate + ADP  (cytosol)
   Genes: GLYMA.19G237900 or GLYMA.19G237800 or GLYMA.19G237700 or GLYMA.03G240600

314. Formaldehyde dehydrogenase (glutathione) (1_2_1_1_RXN_c)
   NAD + formaldehyde + GSH -> H+ + NADH + S-formylglutathione  (cytosol)
   Genes: GLYMA.10G041000 or GLYMA.03G168700 or GLYMA.19G170100

315. S-FORMYLGLUTATHIONE-HYDROLASE-RXN (S_FORMYLGLUTATHIONE_HYDROLASE_RXN_c)
   H2O + S-formylglutathione -> H+ + Formate + GSH  (cytosol)
   Genes: GLYMA.10G106900 or GLYMA.02G186700

316. 1.8.5.1-RXN (1_8_5_1_RXN_c)
   2 GSH + L-dehydro-ascorbate -> H+ + glutathione disulfide + L-ascorbate  (cytosol)
   Genes: GLYMA.18G040100 or GLYMA.11G216400 or GLYMA.20G240300 or GLYMA.14G096700 or GLYMA.09G280900 or GLYMA.06G052600 or GLYMA.15G010700 or GLYMA.04G051900 or GLYMA.02G263800 or GLYMA.08G209900 or GLYMA.17G227700 or GLYMA.14G057300 or GLYMA.13G363100 or GLYMA.07G032600 or GLYMA.03G056300 or GLYMA.10G291100

317. ETHYL-RXN (ETHYL_RXN_c)
   H+ + oxygen + L-ascorbate + 1-aminocyclopropane-1-carboxylate -> CO2 + 2 H2O + L-dehydro-ascorbate + ethylene + hydrogen cyanide  (cytosol)
   Genes: GLYMA.11G035300 or GLYMA.09G107100 or GLYMA.11G035700 or GLYMA.17G144300 or GLYMA.05G112800 or GLYMA.08G029200 or GLYMA.14G049200 or GLYMA.05G062400 or GLYMA.04G170500 or GLYMA.02G268200 or GLYMA.06G117200 or GLYMA.17G009800 or GLYMA.16G077900 or GLYMA.07G129000 or GLYMA.14G049500 or GLYMA.04G245900 or GLYMA.14G048900 or GLYMA.08G050400 or GLYMA.15G112700 or GLYMA.02G268400 or GLYMA.09G008400 or GLYMA.02G268000 or GLYMA.14G049000 or GLYMA.02G268500 or GLYMA.07G264200 or GLYMA.01G008400 or GLYMA.17G169100 or GLYMA.05G222400

318. L-3-CYANOALANINE-SYNTHASE-RXN (L_3_CYANOALANINE_SYNTHASE_RXN_c)
   L-cysteine + hydrogen cyanide -> H+ + 3-cyano-L-alanine + hydrogen sulfide  (cytosol)

319. 3-CYANOALANINE-HYDRATASE-RXN (3_CYANOALANINE_HYDRATASE_RXN_c)
   H+ + H2O + 3-cyano-L-alanine -> L-Asparagine  (cytosol)
   Genes: GLYMA.11G180900 or GLYMA.12G092300

320. ASPARAGINE__TRNA_LIGASE_RXN_c
   H+ + ATP + L-Asparagine + ASN-tRNAs_c -> diphosphate + AMP + L-asparaginyl-tRNAasn  (cytosol)
   Genes: GLYMA.09G110400 or GLYMA.05G224000 or GLYMA.17G142000 or GLYMA.08G031100 or GLYMA.16G083800 or GLYMA.05G059500 or GLYMA.03G089300

321. pASN_biomass
   L-asparaginyl-tRNAasn + Protein-polymerisation-cost_c + Protein-processing-cost_c + Protein-tranlocation-cost_c -> ASN-tRNAs_c  (cytosol)

322. 3.5.5.4-RXN (3_5_5_4_RXN_c)
   H+ + 2 H2O + 3-cyano-L-alanine -> L-aspartate + ammonium  (cytosol)
   Genes: GLYMA.11G180900 or GLYMA.12G092300

323. ASNSYNA-RXN (ASNSYNA_RXN_c)
   ATP + L-aspartate + ammonium -> H+ + diphosphate + L-Asparagine + AMP  (cytosol)
   Genes: GLYMA.20G025400 or GLYMA.09G131000 or GLYMA.11G171400 or GLYMA.11G240200 or GLYMA.18G017200 or GLYMA.11G170300 or GLYMA.18G061100 or GLYMA.14G195000 or GLYMA.02G228100

324. ASNSYNB-RXN (ASNSYNB_RXN_c)
   H2O + ATP + L-aspartate + L-glutamine -> H+ + L-glutamate + diphosphate + L-Asparagine + AMP  (cytosol)
   Genes: GLYMA.20G025400 or GLYMA.09G131000 or GLYMA.11G171400 or GLYMA.11G240200 or GLYMA.18G017200 or GLYMA.11G170300 or GLYMA.18G061100 or GLYMA.14G195000 or GLYMA.02G228100

325. 2.6.1.22-RXN (2_6_1_22_RXN_c)
   2-oxoglutarate + (S)-3-amino-2-methylpropanoate <-> L-glutamate + (S)-methylmalonate-semialdehyde  (cytosol)

326. RXN-14056 (RXN_14056_c)
   (R)-methylmalonate-semialdehyde <-> (S)-methylmalonate-semialdehyde  (cytosol)

327. 2.6.1.49-RXN (2_6_1_49_RXN_c)
   2-oxoglutarate + L-dopa <-> L-glutamate + 3,4-dihydroxyphenylpyruvate  (cytosol)

328. RXN-7632 (RXN_7632_c)
   H+ + NADPH + 3,4-dihydroxyphenylpyruvate -> NADP+ + (R)-3- (3,4-dihydroxyphenyl)lactate  (cytosol)
   Genes: GLYMA.07G019900 or GLYMA.15G016100

329. RXN-7633 (RXN_7633_c)
   caffeoyl-CoA + (R)-3- (3,4-dihydroxyphenyl)lactate -> CoA + rosmarinate  (cytosol)
   Genes: GLYMA.17G206400

330. 2.6.1.80-RXN (2_6_1_80_RXN_c)
   2-oxoglutarate + nicotianamine <-> 3''-deamino-3''-oxonicotianamine + L-glutamate  (cytosol)
   Genes: GLYMA.13G295000 or GLYMA.12G205900 or GLYMA.13G294900

331. 1.1.1.285-RXN (1_1_1_285_RXN_NADP_c)
   H+ + NADPH + 3''-deamino-3''-oxonicotianamine -> NADP+ + 2'-deoxymugineate  (cytosol)
   Genes: GLYMA.09G169800

332. 1.1.1.285-RXN (1_1_1_285_RXN_NAD_c)
   H+ + NADH + 3''-deamino-3''-oxonicotianamine -> NAD + 2'-deoxymugineate  (cytosol)
   Genes: GLYMA.09G169800

333. GPT (ALANINE_AMINOTRANSFERASE_RXN_c)
   2-oxoglutarate + L-ALPHA-ALANINE_c <-> pyruvate + L-glutamate  (cytosol)
   Genes: GLYMA.02G038100 or GLYMA.01G026700 or GLYMA.16G013900 or GLYMA.07G045900 or GLYMA.01G027400 or GLYMA.02G037600

334. ASPAMINOTRANS-RXN (ASPAMINOTRANS_RXN_c)
   2-oxoglutarate + L-aspartate <-> L-glutamate + Oxaloacetate  (cytosol)
   Genes: GLYMA.08G138800 or GLYMA.11G238300 or GLYMA.11G238200 or GLYMA.05G181000 or GLYMA.18G019100 or GLYMA.18G177700 or GLYMA.06G082400 or GLYMA.03G037700 or GLYMA.17G216000 or GLYMA.04G080700 or GLYMA.14G111800 or GLYMA.01G131100 or GLYMA.06G275700 or GLYMA.16G203600 or GLYMA.09G152700 or GLYMA.12G129700

335. Isoleucine transaminase (BRANCHED_CHAINAMINOTRANSFERILEU_RXN_c)
   2-oxoglutarate + L-Isoleucine <-> L-glutamate + (S)-3-methyl-2-oxopentanoate  (cytosol)
   Genes: GLYMA.10G156700 or GLYMA.03G240100

336. BRANCHED-CHAINAMINOTRANSFERLEU-RXN (BRANCHED_CHAINAMINOTRANSFERLEU_RXN_c)
   2-oxoglutarate + L-Leucine <-> L-glutamate + 4-methyl-2-oxopentanoate  (cytosol)
   Genes: GLYMA.01G196300 or GLYMA.08G063300 or GLYMA.07G186100 or GLYMA.08G063200 or GLYMA.11G045300 or GLYMA.08G063000 or GLYMA.04G049200 or GLYMA.07G186000 or GLYMA.06G050100 or GLYMA.01G027400 or GLYMA.02G037600 or GLYMA.07G168700 or GLYMA.10G156700 or GLYMA.03G240100

337. Valine transaminase (BRANCHED_CHAINAMINOTRANSFERVAL_RXN_c)
   2-oxoglutarate + L-Valine <-> L-glutamate + 3-methyl-2-oxobutanoate  (cytosol)
   Genes: GLYMA.10G156700 or GLYMA.03G240100

338. 3_CH3_2_OXOBUTANOATE_OH_CH3_XFER_RXN_c
   H2O + METHYLENE-THF_c + 3-methyl-2-oxobutanoate -> 2-dehydropantoate + Tetrahydrofolate  (cytosol)
   Genes: GLYMA.09G254700 or GLYMA.18G238300 or GLYMA.07G064600

339. 2-DEHYDROPANTOATE-REDUCT-RXN (2_DEHYDROPANTOATE_REDUCT_RXN_c)
   H+ + NADPH + 2-dehydropantoate -> NADP+ + (R)-pantoate  (cytosol)

340. PANTOATE-BETA-ALANINE-LIG-RXN (PANTOATE_BETA_ALANINE_LIG_RXN_c)
   (R)-pantoate + beta;-alanine + ATP -> H+ + diphosphate + AMP + (R)-pantothenate  (cytosol)
   Genes: GLYMA.18G172500 or GLYMA.08G355700

341. PANTOTHENATE-KIN-RXN (PANTOTHENATE_KIN_RXN_c)
   ATP + (R)-pantothenate -> H+ + ADP + (R)-4'-phosphopantothenate  (cytosol)
   Genes: GLYMA.20G071800 or GLYMA.08G285700 or GLYMA.05G037900 or GLYMA.18G139100 or GLYMA.13G146900 or GLYMA.06G182100 or GLYMA.06G245000 or GLYMA.10G122400 or GLYMA.17G089200

342. P-PANTOCYSLIG-RXN (P_PANTOCYSLIG_RXN_c)
   L-cysteine + CTP + (R)-4'-phosphopantothenate -> H+ + diphosphate + CMP + R-4'-phosphopantothenoyl-L-cysteine  (cytosol)
   Genes: GLYMA.06G107500 or GLYMA.04G254600

343. P-PANTOCYSDECARB-RXN (P_PANTOCYSDECARB_RXN_c)
   H+ + R-4'-phosphopantothenoyl-L-cysteine -> CO2 + 4'-phosphopantetheine  (cytosol)
   Genes: GLYMA.18G223500 or GLYMA.09G266900 or GLYMA.18G223400 or GLYMA.18G223700 or GLYMA.07G082800 or GLYMA.09G267000 or GLYMA.09G167700 or GLYMA.18G223800 or GLYMA.03G020900

344. PANTEPADENYLYLTRAN-RXN (PANTEPADENYLYLTRAN_RXN_c)
   H+ + ATP + 4'-phosphopantetheine -> diphosphate + 3'-dephospho-CoA  (cytosol)
   Genes: GLYMA.02G276900 or GLYMA.01G173000

345. DEPHOSPHOCOAKIN-RXN (DEPHOSPHOCOAKIN_RXN_c)
   ATP + 3'-dephospho-CoA -> H+ + CoA + ADP  (cytosol)
   Genes: GLYMA.06G269300 or GLYMA.03G212300 or GLYMA.19G209400

346. GLURS-RXN (GLURS_RXN_c)
   H+ + L-glutamate + ATP + GLT-tRNAs_c -> diphosphate + AMP + L-glutamyl-tRNAGlu  (cytosol)
   Genes: GLYMA.10G125700 or GLYMA.14G153800 or GLYMA.10G141500 or GLYMA.07G124000 or GLYMA.03G097900 or GLYMA.20G090100

347. pGLU_biomass
   L-glutamyl-tRNAGlu + Protein-polymerisation-cost_c + Protein-processing-cost_c + Protein-tranlocation-cost_c -> GLT-tRNAs_c  (cytosol)

348. GLUTAMINESYN-RXN (GLUTAMINESYN_RXN_c)
   L-glutamate + ATP + ammonium -> H+ + phosphate + ADP + L-glutamine  (cytosol)
   Genes: GLYMA.12G109200 or GLYMA.10G060200 or GLYMA.15G102000 or GLYMA.09G173200 or GLYMA.13G210800 or GLYMA.07G104500 or GLYMA.02G244000 or GLYMA.02G127500 or GLYMA.15G186600 or GLYMA.18G041100 or GLYMA.14G213300 or GLYMA.14G213200 or GLYMA.11G215500 or GLYMA.02G243900

349. 6.3.5.7-RXN (6_3_5_7_RXN_c)
   H2O + ATP + L-glutamine + L-glutamyl-tRNAGln -> H+ + L-glutamate + phosphate + ADP + L-glutaminyl-tRNAgln  (cytosol)
   Genes: GLYMA.08G106200 or GLYMA.05G240000 or GLYMA.08G047100 or GLYMA.08G311400 or GLYMA.18G104200 or GLYMA.05G149500 or GLYMA.05G199000 or GLYMA.08G006300 or GLYMA.08G106000

350. pGLN_biomass
   L-glutaminyl-tRNAgln + Protein-polymerisation-cost_c + Protein-processing-cost_c + Protein-tranlocation-cost_c -> GLN-tRNAs_c  (cytosol)

351. GLUTAMINE--TRNA-LIGASE-RXN (GLUTAMINE__TRNA_LIGASE_RXN_c)
   ATP + L-glutamine + GLN-tRNAs_c -> diphosphate + AMP + L-glutaminyl-tRNAgln  (cytosol)
   Genes: GLYMA.17G205500 or GLYMA.20G117100 or GLYMA.10G272800 or GLYMA.06G203400

352. GLUTDECARBOX-RXN (GLUTDECARBOX_RXN_c)
   H+ + L-glutamate -> CO2 + 4-AMINO-BUTYRATE_c  (cytosol)
   Genes: GLYMA.08G091500 or GLYMA.02G241400 or GLYMA.14G211100 or GLYMA.16G218500 or GLYMA.11G213000 or GLYMA.05G136100 or GLYMA.09G168900 or GLYMA.08G091300 or GLYMA.08G091400 or GLYMA.18G043600

353. GLUTKIN-RXN (GLUTKIN_RXN_c)
   L-glutamate + ATP -> ADP + gamma;-L-glutamyl 5-phosphate  (cytosol)
   Genes: GLYMA.14G110800 or GLYMA.14G065600 or GLYMA.01G099800 or GLYMA.07G137300 or GLYMA.18G034300 or GLYMA.18G188000 or GLYMA.03G069400 or GLYMA.02G251100

354. L-GLN-FRUCT-6-P-AMINOTRANS-RXN (L_GLN_FRUCT_6_P_AMINOTRANS_RXN_c)
   beta;-D-fructofuranose 6-phosphate + L-glutamine <-> L-glutamate + D-glucosamine 6-phosphate  (cytosol)
   Genes: GLYMA.09G249100 or GLYMA.18G243300

355. GLUCOSAMINEPNACETYLTRANS-RXN (GLUCOSAMINEPNACETYLTRANS_RXN_c)
   acetyl-CoA + D-glucosamine 6-phosphate -> H+ + CoA + N-acetyl-D-glucosamine 6-phosphate  (cytosol)
   Genes: GLYMA.02G126500 or GLYMA.04G224700 or GLYMA.04G163300 or GLYMA.06G162000 or GLYMA.03G195900

356. PHOSACETYLGLUCOSAMINEMUT-RXN (PHOSACETYLGLUCOSAMINEMUT_RXN_c)
   N-acetyl-alpha;-D-glucosamine 1-phosphate <-> N-acetyl-D-glucosamine 6-phosphate  (cytosol)
   Genes: GLYMA.16G093000 or GLYMA.01G201300 or GLYMA.01G201400 or GLYMA.20G095000 or GLYMA.16G093100 or GLYMA.07G096600 or GLYMA.16G093300

357. phenylalanine transaminase (PHEAMINOTRANS_RXN_c)
   L-glutamate + 2-oxo-3-phenylpropanoate <-> 2-oxoglutarate + L-Phenylalanine  (cytosol)
   Genes: GLYMA.06G235900 or GLYMA.12G161500 or GLYMA.06G235500

358. 1.14.11.18-RXN (1_14_11_18_RXN_c)
   oxygen + 2-oxoglutarate + phytanoyl-CoA -> CO2 + succinate + 2-hydroxyphytanoyl-CoA  (cytosol)
   Genes: GLYMA.20G017500 or GLYMA.07G219300

359. 1.14.11.20-RXN (1_14_11_20_RXN_c)
   oxygen + 2-oxoglutarate + desacetoxyvindoline -> CO2 + succinate + 17-O-deacetylvindoline  (cytosol)
   Genes: GLYMA.03G103700 or GLYMA.03G104100 or GLYMA.15G257400 or GLYMA.16G197500 or GLYMA.09G145400 or GLYMA.08G169900 or GLYMA.09G145200 or GLYMA.10G007500 or GLYMA.16G197700 or GLYMA.03G104200 or GLYMA.07G119700 or GLYMA.15G257500 or GLYMA.10G007700 or GLYMA.18G164100 or GLYMA.08G351800 or GLYMA.09G145000 or GLYMA.16G194700 or GLYMA.08G169700 or GLYMA.09G145300 or GLYMA.20G088400 or GLYMA.09G144800 or GLYMA.15G257600 or GLYMA.08G351900 or GLYMA.15G257300 or GLYMA.09G144900 or GLYMA.13G121700 or GLYMA.09G144700 or GLYMA.08G352000

360. 1.5.1.8-RXN (1_5_1_8_RXN_c)
   H+ + NADPH + 2-oxoglutarate + L-lysine -> NADP+ + H2O + L-saccharopine  (cytosol)
   Genes: GLYMA.13G115500 or GLYMA.17G044300

361. 1.5.1.7-RXN (1_5_1_7_RXN_c)
   NAD + H2O + L-saccharopine -> H+ + NADH + 2-oxoglutarate + L-lysine  (cytosol)
   Genes: GLYMA.13G115500 or GLYMA.17G044300

362. 2_AMINOADIPATE_AMINOTRANSFERASE_RXN_c
   2-oxoglutarate + CPD-468_c -> L-glutamate + 2K-ADIPATE_c  (cytosol)

363. PROLINE-MULTI (PROLINE_MULTI_c)
   H+ + NADPH + L-glutamate + ATP -> NADP+ + phosphate + ADP + L-GLUTAMATE GAMMA-SEMIALDEHYDE c  (cytosol)

364. RXN-14116 (RXN_14116_c)
   NAD + H2O + L-GLUTAMATE GAMMA-SEMIALDEHYDE c -> 2 H+ + NADH + L-glutamate  (cytosol)
   Genes: GLYMA.17G097800 or GLYMA.05G029200 or GLYMA.17G097700 or GLYMA.20G086900 or GLYMA.05G029100

365. PSERTRANSAMPYR-RXN (PSERTRANSAMPYR_RXN_c)
   L-glutamate + 2-oxo-3-hydroxy-4-phosphobutanoate -> 2-oxoglutarate + 4-phospho-hydroxy-L-threonine  (cytosol)
   Genes: GLYMA.19G232600 or GLYMA.02G041900 or GLYMA.01G159800 or GLYMA.11G084400

366. 2.5.1.64-RXN (2_5_1_64_RXN_c)
   H+ + 2-oxoglutarate + isochorismate -> CO2 + 2-succinyl-5-enolpyruvyl-6-hydroxy-3-cyclohexene-1-carboxylate  (cytosol)
   Genes: GLYMA.U045400 or GLYMA.15G277400 or GLYMA.U045500 or GLYMA.15G277100 or GLYMA.17G262200 or GLYMA.19G195600 or GLYMA.03G011400 or GLYMA.01G000100 or GLYMA.03G000400 or GLYMA.13G107000 or GLYMA.15G276800

367. RXN-9310 (RXN_9310_c)
   2-succinyl-5-enolpyruvyl-6-hydroxy-3-cyclohexene-1-carboxylate -> pyruvate + (1R,6R)-6-hydroxy-2-succinylcyclohexa-2,4-diene-1-carboxylate  (cytosol)
   Genes: GLYMA.15G276800 or GLYMA.U045400 or GLYMA.15G277400 or GLYMA.U045500 or GLYMA.15G277100 or GLYMA.17G262200 or GLYMA.19G195600 or GLYMA.03G011400 or GLYMA.01G000100 or GLYMA.03G000400 or GLYMA.13G107000

368. O-SUCCINYLBENZOATE-COA-SYN-RXN (O_SUCCINYLBENZOATE_COA_SYN_RXN_c)
   (1R,6R)-6-hydroxy-2-succinylcyclohexa-2,4-diene-1-carboxylate -> H2O + 2-succinylbenzoate  (cytosol)
   Genes: GLYMA.15G276800 or GLYMA.U045400 or GLYMA.15G277400 or GLYMA.U045500 or GLYMA.15G277100 or GLYMA.17G262200 or GLYMA.19G195600 or GLYMA.03G011400 or GLYMA.01G000100 or GLYMA.03G000400 or GLYMA.13G107000

369. O-SUCCINYLBENZOATE-COA-LIG-RXN (O_SUCCINYLBENZOATE_COA_LIG_RXN_c)
   CoA + ATP + 2-succinylbenzoate -> diphosphate + AMP + 4-(2'-carboxyphenyl)-4-oxobutyryl-CoA  (cytosol)
   Genes: GLYMA.09G024500 or GLYMA.15G130500

370. NAPHTHOATE-SYN-RXN (NAPHTHOATE_SYN_RXN_c)
   H+ + 4-(2'-carboxyphenyl)-4-oxobutyryl-CoA -> H2O + 1,4-dihydroxy-2-naphthoyl-CoA  (cytosol)
   Genes: GLYMA.08G285500 or GLYMA.18G139700

371. RXN-9311 (RXN_9311_c)
   H2O + 1,4-dihydroxy-2-naphthoyl-CoA -> H+ + CoA + 1,4-dihydroxy-2-naphthoate  (cytosol)
   Genes: GLYMA.15G276800 or GLYMA.09G236400 or GLYMA.09G236500 or GLYMA.18G260800 or GLYMA.15G185800 or GLYMA.U045400 or GLYMA.09G236300 or GLYMA.15G277400 or GLYMA.U045500 or GLYMA.15G277100 or GLYMA.17G262200 or GLYMA.02G170200 or GLYMA.19G195600 or GLYMA.03G011400 or GLYMA.01G000100 or GLYMA.03G000400 or GLYMA.13G107000 or GLYMA.09G080500

372. DMK-RXN (DMK_RXN_c)
   H+ + all-trans-octaprenyl diphosphate + 1,4-dihydroxy-2-naphthoate -> CO2 + diphosphate + demethylmenaquinol-8  (cytosol)

373. ADOMET-DMK-METHYLTRANSFER-RXN (ADOMET_DMK_METHYLTRANSFER_RXN_c)
   S-adenosyl-L-methionine + demethylmenaquinol-8 -> H+ + S-adenosyl-L-homocysteine + menaquinol-8  (cytosol)

374. RXN-9190 (RXN_9190_c)
   H+ + 1,4-dihydroxy-2-naphthoate + all-trans-heptaprenyl diphosphate -> CO2 + diphosphate + demethylmenaquinol-7  (cytosol)

375. RXN-9191 (RXN_9191_c)
   S-adenosyl-L-methionine + demethylmenaquinol-7 -> H+ + S-adenosyl-L-homocysteine + menaquinol-7  (cytosol)
   Genes: GLYMA.13G280900

376. RXN-9204 (RXN_9204_c)
   H+ + all-trans-nonaprenyl diphosphate + 1,4-dihydroxy-2-naphthoate -> CO2 + diphosphate + demethylmenaquinol-9  (cytosol)

377. RXN-9205 (RXN_9205_c)
   S-adenosyl-L-methionine + demethylmenaquinol-9 -> H+ + S-adenosyl-L-homocysteine + menaquinol-9  (cytosol)

378. RXN-9217 (RXN_9217_c)
   H+ + 1,4-dihydroxy-2-naphthoate + all-trans-hexaprenyl diphosphate -> CO2 + diphosphate + demethylmenaquinol-6  (cytosol)

379. RXN-9220 (RXN_9220_c)
   S-adenosyl-L-methionine + demethylmenaquinol-6 -> H+ + S-adenosyl-L-homocysteine + menaquinol-6  (cytosol)

380. RXN-7614 (RXN_7614_c)
   CoA + ATP + 2-succinylbenzoate -> phosphate + ADP + 4-(2'-carboxyphenyl)-4-oxobutyryl-CoA  (cytosol)
   Genes: GLYMA.09G024500 or GLYMA.15G130500

381. 2.6.1.58-RXN (2_6_1_58_RXN_c)
   pyruvate + L-Phenylalanine <-> L-ALPHA-ALANINE_c + 2-oxo-3-phenylpropanoate  (cytosol)
   Genes: GLYMA.01G027400 or GLYMA.02G037600

382. 2.6.1.18-RXN (2_6_1_18_RXN_c)
   L-ALPHA-ALANINE_c + malonate semialdehyde -> pyruvate + beta;-alanine  (cytosol)

383. RXN-6461 (RXN_6461_c)
   S-adenosyl-L-methionine + beta;-alanine -> H+ + S-adenosyl-L-homocysteine + N-methyl-beta;-alanine  (cytosol)
   Genes: GLYMA.13G263200 or GLYMA.15G241100

384. RXN-6462 (RXN_6462_c)
   S-adenosyl-L-methionine + N-methyl-beta;-alanine -> H+ + S-adenosyl-L-homocysteine + N,N-dimethyl-beta;-alanine  (cytosol)
   Genes: GLYMA.13G263200 or GLYMA.15G241100

385. RXN-6464 (RXN_6464_c)
   S-adenosyl-L-methionine + N,N-dimethyl-beta;-alanine -> H+ + S-adenosyl-L-homocysteine + beta;-alanine betaine  (cytosol)
   Genes: GLYMA.13G263200 or GLYMA.15G241100

386. D-ALANINE-AMINOTRANSFERASE-RXN (D_ALANINE_AMINOTRANSFERASE_RXN_c)
   2-oxoglutarate + D-alanine <-> pyruvate + D-glutamate  (cytosol)
   Genes: GLYMA.19G237000

387. DLACTDEHYDROGNAD-RXN (DLACTDEHYDROGNAD_RXN_c)
   H+ + NADH + pyruvate -> NAD + (R)-lactate  (cytosol)

388. D-LACTATE-DEHYDROGENASE-CYTOCHROME-RXN (D_LACTATE_DEHYDROGENASE_CYTOCHROME_RXN_c)
   2 an oxidized c-type cytochrome + (R)-lactate -> 2 H+ + pyruvate + 2 a reduced c-type cytochrome  (cytosol)
   Genes: GLYMA.08G143300 or GLYMA.03G205500

389. L-LACTATE-DEHYDROGENASE-RXN (L_LACTATE_DEHYDROGENASE_RXN_c)
   H+ + NADH + pyruvate -> NAD + (S)-lactate  (cytosol)
   Genes: GLYMA.05G058100 or GLYMA.17G140600 or GLYMA.11G031600 or GLYMA.01G210400

390. PYRUVATEORTHOPHOSPHATE-DIKINASE-RXN (PYRUVATEORTHOPHOSPHATE_DIKINASE_RXN_c)
   pyruvate + phosphate + ATP -> H+ + diphosphate + phosphoenolpyruvate + AMP  (cytosol)
   Genes: GLYMA.17G020600 or GLYMA.07G253700 or GLYMA.06G252400

391. 2PGADEHYDRAT-RXN (2PGADEHYDRAT_RXN_c)
   2-phospho-D-glycerate <-> H2O + phosphoenolpyruvate  (cytosol)
   Genes: GLYMA.15G235300 or GLYMA.19G068500 or GLYMA.04G157000 or GLYMA.03G190500 or GLYMA.19G190900 or GLYMA.02G304200 or GLYMA.15G207600 or GLYMA.04G144300 or GLYMA.14G009600 or GLYMA.04G173400 or GLYMA.09G153900 or GLYMA.06G208200 or GLYMA.16G204600

392. 4.4.1.19-RXN (4_4_1_19_RXN_c)
   H+ + phosphoenolpyruvate + Sulfite -> (2R)-phospho-3-sulfolactate  (cytosol)
   Genes: GLYMA.07G186900 or GLYMA.08G062300

393. KDO-8PSYNTH-RXN (KDO_8PSYNTH_RXN_c)
   H2O + phosphoenolpyruvate + D-arabinose 5-phosphate -> phosphate + 3-deoxy-D-manno-octulosonate 8-phosphate  (cytosol)
   Genes: GLYMA.18G248300 or GLYMA.09G244900

394. KDO-8PPHOSPHAT-RXN (KDO_8PPHOSPHAT_RXN_c)
   H2O + 3-deoxy-D-manno-octulosonate 8-phosphate -> phosphate + 3-deoxy-D-manno-octulosonate  (cytosol)

395. CPM-KDOSYNTH-RXN (CPM_KDOSYNTH_RXN_c)
   CTP + 3-deoxy-D-manno-octulosonate -> diphosphate + CMP-3-deoxy-D-manno-octulosonate  (cytosol)
   Genes: GLYMA.17G115900 or GLYMA.06G245100 or GLYMA.12G151500

396. KDOTRANS-RXN (KDOTRANS_RXN_c)
   CMP-3-deoxy-D-manno-octulosonate + lipid IVA -> H+ + CMP + alpha;-Kdo-(2rarr;6)-lipid IVA  (cytosol)
   Genes: GLYMA.13G150200 or GLYMA.10G065300

397. KDOTRANS2-RXN (KDOTRANS2_RXN_c)
   CMP-3-deoxy-D-manno-octulosonate + alpha;-Kdo-(2rarr;6)-lipid IVA -> H+ + CMP + alpha;-Kdo-(2->4)-alpha;-Kdo-(2->6)-lipid IVA  (cytosol)
   Genes: GLYMA.13G150200 or GLYMA.10G065300

398. PEPCARBOX-RXN (PEPCARBOX_RXN_c)
   phosphoenolpyruvate + hydrogen carbonate -> phosphate + Oxaloacetate  (cytosol)
   Genes: GLYMA.02G118400 or GLYMA.13G290700 or GLYMA.02G117600 or GLYMA.02G118200 or GLYMA.06G229900 or GLYMA.13G270400 or GLYMA.12G161300 or GLYMA.02G130700 or GLYMA.02G117700 or GLYMA.01G091000 or GLYMA.10G205500 or GLYMA.02G117900 or GLYMA.02G117500 or GLYMA.06G277500 or GLYMA.12G229400 or GLYMA.12G210600

399. 4.1.1.32-RXN (4_1_1_32_RXN_c)
   GTP + Oxaloacetate -> CO2 + phosphoenolpyruvate + GDP  (cytosol)
   Genes: GLYMA.08G273100 or GLYMA.01G019200 or GLYMA.04G089700 or GLYMA.09G203500 or GLYMA.01G097400 or GLYMA.06G001500

400. PEPDEPHOS-RXN (PEPDEPHOS_RXN_c)
   H+ + ADP + phosphoenolpyruvate -> pyruvate + ATP  (cytosol)
   Genes: GLYMA.10G227800 or GLYMA.20G189300 or GLYMA.10G141600 or GLYMA.20G136200 or GLYMA.12G072800 or GLYMA.10G201100 or GLYMA.08G226500 or GLYMA.07G224800 or GLYMA.10G065000 or GLYMA.02G165300 or GLYMA.10G178900 or GLYMA.13G061000 or GLYMA.16G152300 or GLYMA.02G071000 or GLYMA.13G149800 or GLYMA.05G000700 or GLYMA.16G173100 or GLYMA.01G200200 or GLYMA.20G211200 or GLYMA.02G071100 or GLYMA.10G255100 or GLYMA.09G126300 or GLYMA.20G164500 or GLYMA.03G189700 or GLYMA.20G024800 or GLYMA.19G000700 or GLYMA.02G165000 or GLYMA.19G190100 or GLYMA.11G041900 or GLYMA.05G095000 or GLYMA.05G098000

401. L-tryptophan--pyruvate aminotransferase (RXN_10139_c)
   pyruvate + L-Tryptophan <-> L-ALPHA-ALANINE_c + indole-3-pyruvate  (cytosol)
   Genes: GLYMA.01G027400 or GLYMA.04G186700 or GLYMA.05G040400 or GLYMA.06G179000 or GLYMA.02G037600 or GLYMA.17G086500

402. indole-3-pyruvate monooxygenase (RXNDQC_2_c)
   H+ + NADPH + oxygen + indole-3-pyruvate -> NADP+ + CO2 + H2O + indole-3-acetate  (cytosol)
   Genes: GLYMA.17G205800 or GLYMA.17G189700 or GLYMA.03G169600 or GLYMA.04G079700 or GLYMA.10G041800 or GLYMA.06G081300 or GLYMA.06G120700 or GLYMA.19G206200 or GLYMA.13G128800 or GLYMA.14G141200 or GLYMA.20G080000 or GLYMA.09G190700 or GLYMA.10G128700 or GLYMA.04G070100 or GLYMA.05G231100 or GLYMA.07G086200 or GLYMA.08G038600 or GLYMA.03G208900 or GLYMA.14G128200 or GLYMA.04G213600 or GLYMA.06G152700 or GLYMA.06G072100 or GLYMA.19G170800 or GLYMA.04G242500

403. 2.4.1.121-RXN (2_4_1_121_RXN_c)
   UDP-alpha;-D-glucose + indole-3-acetate -> UDP + indole-3-acetyl-beta;-1-D-glucose  (cytosol)
   Genes: GLYMA.02G231000 or GLYMA.11G164600 or GLYMA.14G198100 or GLYMA.14G198300 or GLYMA.10G262700 or GLYMA.17G166500

404. RXN-3121 (RXN_3121_c)
   indole-3-acetyl-beta;-1-D-glucose <-> indole-3-acetyl-beta;-4-D-glucose  (cytosol)

405. RXN-3122 (RXN_3122_c)
   indole-3-acetyl-beta;-1-D-glucose <-> indole-3-acetyl-beta;-6-D-glucose  (cytosol)

406. RXN-10429 (RXN_10429_c)
   indole-3-acetate + ATP + Glycine -> H+ + diphosphate + AMP + indole-3-acetyl-glycine  (cytosol)
   Genes: GLYMA.02G154600 or GLYMA.17G165500 or GLYMA.10G019700 or GLYMA.05G101300 or GLYMA.17G165300 or GLYMA.02G125600 or GLYMA.11G051600 or GLYMA.01G190600 or GLYMA.12G103500 or GLYMA.06G301000 or GLYMA.06G260800 or GLYMA.13G304000 or GLYMA.12G197800 or GLYMA.12G141000 or GLYMA.13G284600 or GLYMA.12G216700

407. RXN-10430 (RXN_10430_c)
   L-Isoleucine + indole-3-acetate + ATP -> H+ + diphosphate + AMP + indole-3-acetyl-isoleucine  (cytosol)
   Genes: GLYMA.17G165500 or GLYMA.05G101300 or GLYMA.17G165300 or GLYMA.02G125600 or GLYMA.11G051600 or GLYMA.01G190600 or GLYMA.12G103500 or GLYMA.06G301000 or GLYMA.06G260800 or GLYMA.13G304000 or GLYMA.12G197800 or GLYMA.12G141000 or GLYMA.13G284600 or GLYMA.12G216700

408. RXN-10432 (RXN_10432_c)
   indole-3-acetate + ATP + L-Tyrosine -> H+ + diphosphate + AMP + indole-3-acetyl-tyrosine  (cytosol)
   Genes: GLYMA.02G154600 or GLYMA.17G165500 or GLYMA.10G019700 or GLYMA.05G101300 or GLYMA.17G165300 or GLYMA.02G125600 or GLYMA.11G051600 or GLYMA.01G190600 or GLYMA.12G103500 or GLYMA.06G301000 or GLYMA.06G260800 or GLYMA.13G304000 or GLYMA.12G197800 or GLYMA.12G141000 or GLYMA.13G284600 or GLYMA.12G216700

409. RXN-10433 (RXN_10433_c)
   indole-3-acetate + ATP + L-Tryptophan -> H+ + diphosphate + AMP + indole-3-acetyl-tryptophan  (cytosol)
   Genes: GLYMA.02G154600 or GLYMA.17G165500 or GLYMA.10G019700 or GLYMA.05G101300 or GLYMA.17G165300 or GLYMA.02G125600 or GLYMA.11G051600 or GLYMA.01G190600 or GLYMA.12G103500 or GLYMA.06G301000 or GLYMA.06G260800 or GLYMA.13G304000 or GLYMA.12G197800 or GLYMA.12G141000 or GLYMA.13G284600 or GLYMA.12G216700

410. RXN-10434 (RXN_10434_c)
   indole-3-acetate + ATP + L-proline -> H+ + diphosphate + AMP + indole-3-acetyl-proline  (cytosol)
   Genes: GLYMA.17G165500

411. RXN-2944 (RXN_2944_c)
   indole-3-acetate + L-ALPHA-ALANINE_c + ATP -> H+ + diphosphate + AMP + indole-3-acetyl-alanine  (cytosol)
   Genes: GLYMA.02G154600 or GLYMA.10G019700 or GLYMA.12G103500 or GLYMA.06G301000 or GLYMA.06G260800 or GLYMA.13G304000 or GLYMA.12G197800 or GLYMA.12G141000 or GLYMA.13G284600 or GLYMA.12G216700

412. IAA-Ala conjugate hydrolase (RXN_2981_c)
   H2O + indole-3-acetyl-alanine -> indole-3-acetate + L-ALPHA-ALANINE_c  (cytosol)
   Genes: GLYMA.07G013200 or GLYMA.08G197100 or GLYMA.07G013100 or GLYMA.08G197300 or GLYMA.08G196800 or GLYMA.18G132000 or GLYMA.08G197000 or GLYMA.08G292000 or GLYMA.08G197200 or GLYMA.15G022300 or GLYMA.13G352400 or GLYMA.07G013300 or GLYMA.08G196900

413. RXN-2945 (RXN_2945_c)
   indole-3-acetate + ATP + L-Leucine -> H+ + diphosphate + AMP + indole-3-acetyl-leucine  (cytosol)
   Genes: GLYMA.17G165500

414. IAA-Leu conjugate hydrolase (RXN_2982_c)
   H2O + indole-3-acetyl-leucine -> indole-3-acetate + L-Leucine  (cytosol)
   Genes: GLYMA.04G226600

415. RXN-2946 (RXN_2946_c)
   indole-3-acetate + ATP + L-aspartate -> H+ + diphosphate + AMP + indole-3-acetyl-L-aspartate  (cytosol)
   Genes: GLYMA.02G154600 or GLYMA.17G165500 or GLYMA.10G019700 or GLYMA.05G101300 or GLYMA.17G165300 or GLYMA.02G125600 or GLYMA.11G051600 or GLYMA.01G190600 or GLYMA.12G103500 or GLYMA.06G301000 or GLYMA.06G260800 or GLYMA.13G304000 or GLYMA.12G197800 or GLYMA.12G141000 or GLYMA.13G284600 or GLYMA.12G216700

416. RXN-2947 (RXN_2947_c)
   L-glutamate + indole-3-acetate + ATP -> H+ + diphosphate + AMP + indole-3-acetyl-glutamate  (cytosol)
   Genes: GLYMA.02G154600 or GLYMA.17G165500 or GLYMA.10G019700 or GLYMA.05G101300 or GLYMA.17G165300 or GLYMA.02G125600 or GLYMA.11G051600 or GLYMA.01G190600 or GLYMA.12G103500 or GLYMA.06G301000 or GLYMA.06G260800 or GLYMA.13G304000 or GLYMA.12G197800 or GLYMA.12G141000 or GLYMA.13G284600 or GLYMA.12G216700

417. RXN-2948 (RXN_2948_c)
   indole-3-acetate + ATP + L-glutamine -> H+ + diphosphate + AMP + indole-3-acetyl-glutamine  (cytosol)
   Genes: GLYMA.17G165500 or GLYMA.02G154600 or GLYMA.10G019700 or GLYMA.12G103500 or GLYMA.06G301000 or GLYMA.06G260800 or GLYMA.13G304000 or GLYMA.12G197800 or GLYMA.12G141000 or GLYMA.13G284600 or GLYMA.12G216700

418. RXN-9083 (RXN_9083_c)
   L-Valine + indole-3-acetate + ATP -> H+ + diphosphate + AMP + indole-3-acetyl-valine  (cytosol)
   Genes: GLYMA.05G101300 or GLYMA.17G165300 or GLYMA.02G125600 or GLYMA.11G051600 or GLYMA.01G190600 or GLYMA.12G103500 or GLYMA.06G301000 or GLYMA.06G260800 or GLYMA.13G304000 or GLYMA.12G197800 or GLYMA.12G141000 or GLYMA.13G284600 or GLYMA.12G216700

419. RXN-9084 (RXN_9084_c)
   indole-3-acetate + L-Phenylalanine + ATP -> H+ + diphosphate + AMP + indole-3-acetyl-phenylalanine  (cytosol)
   Genes: GLYMA.02G154600 or GLYMA.17G165500 or GLYMA.10G019700 or GLYMA.05G101300 or GLYMA.17G165300 or GLYMA.02G125600 or GLYMA.11G051600 or GLYMA.01G190600 or GLYMA.12G103500 or GLYMA.06G301000 or GLYMA.06G260800 or GLYMA.13G304000 or GLYMA.12G197800 or GLYMA.12G141000 or GLYMA.13G284600 or GLYMA.12G216700

420. RXN-9825 (RXN_9825_c)
   S-adenosyl-L-methionine + indole-3-acetate -> S-adenosyl-L-homocysteine + methyl (indol-3-yl)acetate  (cytosol)
   Genes: GLYMA.14G018100 or GLYMA.08G322300 or GLYMA.18G089800 or GLYMA.02G295300

421. RXN-10711 (RXN_10711_c)
   H2O + methyl (indol-3-yl)acetate -> H+ + indole-3-acetate + methanol  (cytosol)
   Genes: GLYMA.04G223700 or GLYMA.06G141200 or GLYMA.02G219700 or GLYMA.08G247700

422. RXN-14835 (RXN_14835_c)
   methanol + anthraniloyl-CoA -> CoA + O-methyl anthranilate  (cytosol)
   Genes: GLYMA.01G152000

423. LEUCINE--TRNA-LIGASE-RXN (LEUCINE__TRNA_LIGASE_RXN_c)
   H+ + ATP + L-Leucine + LEU-tRNAs_c -> diphosphate + AMP + L-leucyl-tRNAleu  (cytosol)
   Genes: GLYMA.07G263100 or GLYMA.11G034100 or GLYMA.01G208100 or GLYMA.17G010800

424. pLEU_biomass
   L-leucyl-tRNAleu + Protein-polymerisation-cost_c + Protein-processing-cost_c + Protein-tranlocation-cost_c -> LEU-tRNAs_c  (cytosol)

425. 7KAPSYN-RXN (7KAPSYN_RXN_c)
   H+ + L-ALPHA-ALANINE_c + pimeloyl-CoA -> CO2 + CoA + 8-amino-7-oxononanoate  (cytosol)
   Genes: GLYMA.13G111300 or GLYMA.04G130900 or GLYMA.06G316900

426. DAPASYN-RXN (DAPASYN_RXN_c)
   S-adenosyl-L-methionine + 8-amino-7-oxononanoate <-> 7,8-diaminopelargonate + S-adenosyl-4-methylthio-2-oxobutanoate  (cytosol)
   Genes: GLYMA.13G094700

427. DETHIOBIOTIN-SYN-RXN (DETHIOBIOTIN_SYN_RXN_c)
   CO2 + ATP + 7,8-diaminopelargonate -> 3 H+ + phosphate + ADP + dethiobiotin  (cytosol)
   Genes: GLYMA.13G094700

428. ALANINE--TRNA-LIGASE-RXN (ALANINE__TRNA_LIGASE_RXN_c)
   H+ + L-ALPHA-ALANINE_c + ATP + ALA-tRNAs_c -> diphosphate + AMP + L-alanyl-tRNAala  (cytosol)
   Genes: GLYMA.17G026200 or GLYMA.07G247900 or GLYMA.06G001100 or GLYMA.12G027800 or GLYMA.04G001600 or GLYMA.11G102100

429. pALA_biomass
   L-alanyl-tRNAala + Protein-polymerisation-cost_c + Protein-processing-cost_c + Protein-tranlocation-cost_c -> ALA-tRNAs_c  (cytosol)

430. RXN-11484 (RXN_11484_c)
   H+ + L-ALPHA-ALANINE_c + a pimeloyl-[acp] -> CO2 + a holo-[acyl-carrier protein] + 8-amino-7-oxononanoate  (cytosol)
   Genes: GLYMA.13G111300 or GLYMA.04G130900 or GLYMA.06G316900

431. RXN-12360 (RXN_12360_c)
   a holo-[acyl-carrier protein] + ATP + malonate -> a malonyl-[acp] + diphosphate + AMP  (cytosol)

432. 2.3.1.179-RXN (2_3_1_179_RXN_c)
   H+ + a malonyl-[acp] + a palmitoleoyl-[acp] -> CO2 + a holo-[acyl-carrier protein] + a 3-oxo-cis-vaccenoyl-[acp]  (cytosol)
   Genes: GLYMA.17G047000 or GLYMA.13G112700 or GLYMA.15G181500

433. 3-oxo-cis-vaccenoyl-[acyl-carrier protein] reductase (RXN_9556_c)
   H+ + NADPH + a 3-oxo-cis-vaccenoyl-[acp] -> NADP+ + a (R)-3-hydroxy-cis-vaccenoyl-[acp]  (cytosol)

434. 3-hydroxy-cis-vaccenoyl-[acyl-carrier protein] dehydratase (RXN_9557_c)
   a (R)-3-hydroxy-cis-vaccenoyl-[acp] -> H2O + a cis-vaccen-2-enoyl-[acp]  (cytosol)

435. RXN-9558 (RXN_9558_c)
   H+ + NADH + a cis-vaccen-2-enoyl-[acp] -> NAD + a cis-vaccenoyl-[acp]  (cytosol)

436. RXN-9555 (RXN_9555_c)
   H2O + a cis-vaccenoyl-[acp] -> H+ + a holo-[acyl-carrier protein] + cis-vaccenate  (cytosol)

437. RXN-5741 (RXN_5741_c)
   a holo-[acyl-carrier protein] + ATP + octanoate -> diphosphate + AMP + an octanoyl-[acp]  (cytosol)
   Genes: GLYMA.05G151200 or GLYMA.11G254100

438. RXN-12361 (RXN_12361_c)
   2 H+ + 2 a malonyl-[acp] -> 2 CO2 + a holo-[acyl-carrier protein] + an acetoacetyl-[acp]  (cytosol)
   Genes: GLYMA.13G128000 or GLYMA.19G061000 or GLYMA.10G041100

439. RXN-14972 (RXN_14972_c)
   3 H+ + 2 NADPH + a malonyl-[acp] + a 3-oxo-hexanoyl-[acp] -> 2 NADP+ + CO2 + H2O + a holo-[acyl-carrier protein] + a 3-oxo-octanoyl-[acp]  (cytosol)

440. RXN-14973 (RXN_14973_c)
   2 H+ + 2 NADPH + a 3-oxo-octanoyl-[acp] -> 2 NADP+ + H2O + octanoyl-ACP  (cytosol)

441. RXN3O-1803 (RXN3O_1803_c)
   H+ + a malonyl-[acp] + a palmitoyl-[acp] -> CO2 + a holo-[acyl-carrier protein] + a 3-oxo-stearoyl-[acp]  (cytosol)

442. 3-oxo-stearoyl-[acyl-carrier protein] reductase (RXN_9633_c)
   H+ + NADPH + a 3-oxo-stearoyl-[acp] -> NADP+ + a (R)-3-hydroxystearoyl-[acp]  (cytosol)

443. 3-hydroxystearoyl-[acyl-carrier protein] dehydratase (RXN_9634_c)
   a (R)-3-hydroxystearoyl-[acp] -> H2O + a trans-octadec-2-enoyl-[acp]  (cytosol)

444. RXN3O-4157 (RXN3O_4157_c)
   pyruvate + L-Tyrosine <-> 4-hydroxyphenylpyruvate + L-ALPHA-ALANINE_c  (cytosol)
   Genes: GLYMA.01G027400 or GLYMA.02G037600

445. SERINE--PYRUVATE-AMINOTRANSFERASE-RXN (SERINE__PYRUVATE_AMINOTRANSFERASE_RXN_c)
   pyruvate + L-Serine <-> L-ALPHA-ALANINE_c + hydroxypyruvate  (cytosol)
   Genes: GLYMA.10G122900 or GLYMA.08G302600 or GLYMA.18G116900

446. GLYCERATE-DEHYDROGENASE-RXN (GLYCERATE_DEHYDROGENASE_RXN_c)
   H+ + NADH + hydroxypyruvate -> NAD + Glycerate  (cytosol)
   Genes: GLYMA.10G281400 or GLYMA.20G107800 or GLYMA.18G237800 or GLYMA.09G255200

447. TSA-REDUCT-RXN (TSA_REDUCT_RXN_NADP_c)
   NADP+ + Glycerate -> H+ + NADPH + tartronate semialdehyde  (cytosol)
   Genes: GLYMA.05G169300 or GLYMA.08G033400 or GLYMA.05G226700

448. TSA_REDUCT_RXN_NAD_c
   NAD + Glycerate -> H+ + NADH + tartronate semialdehyde  (cytosol)
   Genes: GLYMA.05G169300 or GLYMA.08G033400 or GLYMA.05G226700

449. HYDROXYPYRUVATE_REDUCTASE_RXN_NADP_c
   NADP+ + Glycerate <-> H+ + NADPH + hydroxypyruvate  (cytosol)
   Genes: GLYMA.07G081800 or GLYMA.04G110700 or GLYMA.07G082100 or GLYMA.03G020000 or GLYMA.03G019900 or GLYMA.07G082000 or GLYMA.10G281400 or GLYMA.08G205000 or GLYMA.20G107800 or GLYMA.07G081900 or GLYMA.07G019900 or GLYMA.18G237800 or GLYMA.09G255200 or GLYMA.13G349100

450. 4-HYDROXYPHENYLPYRUVATE-DIOXYGENASE-RXN (4_HYDROXYPHENYLPYRUVATE_DIOXYGENASE_RXN_c)
   4-hydroxyphenylpyruvate + oxygen -> CO2 + homogentisate  (cytosol)
   Genes: GLYMA.14G180200 or GLYMA.02G284600 or GLYMA.14G030400

451. HOMOGENTISATE-12-DIOXYGENASE-RXN (HOMOGENTISATE_12_DIOXYGENASE_RXN_c)
   oxygen + homogentisate -> H+ + 4-maleyl-acetoacetate  (cytosol)
   Genes: GLYMA.06G234200 or GLYMA.06G233800 or GLYMA.12G158600

452. MALEYLACETOACETATE_ISOMERASE_RXN_c
   4-maleyl-acetoacetate -> 4-fumaryl-acetoacetate  (cytosol)

453. FUMARYLACETOACETASE-RXN (FUMARYLACETOACETASE_RXN_c)
   H2O + 4-fumaryl-acetoacetate -> H+ + acetoacetate + fumarate  (cytosol)
   Genes: GLYMA.03G084900 or GLYMA.09G010000 or GLYMA.15G114300

454. FUMHYDR-RXN (FUMHYDR_RXN_c)
   H2O + fumarate -> (S)-malate  (cytosol)
   Genes: GLYMA.11G155200 or GLYMA.02G015800 or GLYMA.10G016200 or GLYMA.02G015700

455. 1.1.1.39-RXN (1_1_1_39_RXN_c)
   NAD + (S)-malate -> NADH + CO2 + pyruvate  (cytosol)
   Genes: GLYMA.10G130600 or GLYMA.20G081400 or GLYMA.09G262900 or GLYMA.03G014600 or GLYMA.18G229300 or GLYMA.07G074700 or GLYMA.03G102900 or GLYMA.05G091000

456. RXN-6161 (RXN_6161_c)
   H+ + pyruvate -> CO2 + Acetaldehyde  (cytosol)

457. ethanol dehydrogenase (ALCOHOL_DEHYDROG_RXN_c)
   NAD + Ethanol <-> H+ + NADH + Acetaldehyde  (cytosol)

458. RXN-8092 (RXN_8092_c)
   oxygen + H2O + Acetaldehyde -> H+ + hydrogen peroxide + Acetate  (cytosol)

459. RXN-9560 (RXN_9560_c)
   Acetaldehyde + norfuraneol -> H2O + (2E)-2-ethylidene-4-hydroxy-5-methyl-3(2H)-furanone  (cytosol)

460. RXN-9564 (RXN_9564_c)
   H+ + NADPH + (2E)-2-ethylidene-4-hydroxy-5-methyl-3(2H)-furanone -> NADP+ + homofuraneol  (cytosol)
   Genes: GLYMA.19G008700 or GLYMA.19G008300 or GLYMA.19G008500 or GLYMA.19G008600 or GLYMA.16G073600

461. RXN0-3962 (RXN0_3962_c)
   NADP+ + H2O + Acetaldehyde -> 2 H+ + NADPH + Acetate  (cytosol)

462. acetaldehyde dehydrogenase (NAD+) (RXN66_3_c)
   NAD + H2O + Acetaldehyde -> 2 H+ + NADH + Acetate  (cytosol)
   Genes: GLYMA.17G091000 or GLYMA.01G031500 or GLYMA.06G183900 or GLYMA.19G010800 or GLYMA.04G181100 or GLYMA.18G137300 or GLYMA.08G288000 or GLYMA.02G034000 or GLYMA.13G170600

463. RXN-8688 (RXN_8688_c)
   4 pyruvate + 3 cadaverine -> H+ + 3 H2O + 4 L-ALPHA-ALANINE_c + 17-oxosparteine  (cytosol)

464. RXN-8692 (RXN_8692_c)
   17-oxosparteine -> lupanine  (cytosol)

465. MALATE-DEH-RXN (MALATE_DEH_RXN_c)
   NAD + (S)-malate <-> H+ + NADH + Oxaloacetate  (cytosol)
   Genes: GLYMA.05G026300 or GLYMA.07G113600 or GLYMA.12G159300 or GLYMA.06G231500 or GLYMA.11G043900 or GLYMA.13G104800 or GLYMA.07G185400 or GLYMA.02G005500 or GLYMA.08G063800 or GLYMA.10G006500 or GLYMA.17G100600 or GLYMA.01G197700 or GLYMA.01G197700 or GLYMA.17G100600 or GLYMA.10G006500 or GLYMA.08G063800 or GLYMA.02G005500 or GLYMA.07G185400 or GLYMA.13G104800 or GLYMA.11G043900 or GLYMA.06G231500 or GLYMA.12G159300 or GLYMA.07G113600 or GLYMA.05G026300